Lreu_I5007 (Lactobacillus_reuteri_MM41A_GEM): Threonine and Lysine Metabolism
Organism: Limosilactobacillus reuteri
15 reactions and 27 genes.
The model file names no subsystems; reactions are grouped by the subsystem or pathway that their identifiers have in BiGG, VMH, KEGG or MetaCyc, so a group may be only a fragment of its pathway.

- Aminoacetone + H+ + NADH <=> 1-Aminopropan-2-ol + NAD+ in the cytosol. Aminopropanol dehydrogenase reversible (EC 1.1.1.75, 2.3.1.37), encoded by LRI_RS00925. Rhea 16517, 16518; KEGG R03759; MetaNetX MNXR95894.
- L-Aspartate + ATP <=> 4-Phospho-L-aspartate + ADP in the cytosol. Aspartate kinase (EC 2.7.2.4), encoded by (b3940_missing or b0002_missing or LRI_RS06395) or (lp_0979_missing or LRI_RS06395). Rhea 23776, 23777; KEGG R00480; MetaNetX MNXR96085.
- L-Aspartate 4-semialdehyde + NADP+ + Phosphate <=> 4-Phospho-L-aspartate + H+ + NADPH in the cytosol. Aspartate-semialdehyde dehydrogenase (EC 1.2.1.11), encoded by LRI_RS06360 or lp_1346_missing. Rhea 24284, 24285; KEGG R02291; MetaNetX MNXR96039.
- L-Allo-threonine + NADP+ <=> L-2-Amino-3-oxobutanoate + H+ + NADPH in the cytosol. L-allo-threonine dehydrogenase (EC 1.1.1.381), encoded by LRI_RS06115. Rhea 30055, 30056; KEGG R10851; MetaNetX MNXR96121.
- L-Homoserine + NADP+ <=> L-Aspartate 4-semialdehyde + H+ + NADPH in the cytosol. Homoserine dehydrogenase (NADPH) (EC 1.1.1.3), encoded by LLMG_RS06750_missing. Rhea 15761, 15762; KEGG R01775; MetaNetX MNXR100734.
- L-Aspartate 4-semialdehyde + Pyruvate => 2,3-Dihydrodipicolinate + 2 H2O + H+ in the cytosol. Dihydrodipicolinate synthase, encoded by LRI_RS06375 or lp_2685_missing. MetaNetX MNXR97394.
- 2,3-Dihydrodipicolinate + H+ + NADPH => NADP+ + 2,3,4,5-Tetrahydrodipicolinate in the cytosol. Dihydrodipicolinate reductase (NADPH) (EC 1.3.1.26), encoded by LRI_RS06370. MetaNetX MNXR97393.
- H2O + Succinyl-CoA + 2,3,4,5-Tetrahydrodipicolinate => CoA + N-Succinyl-2-L-amino-6-oxoheptanedioate in the cytosol. tetrahydropicolinate succinylase (EC 2.3.1.117), encoded by LRI_RS06385.
- 2-Oxoglutarate + N-Succinyl-LL-2,6-diaminoheptanedioate <=> L-Glutamate + N-Succinyl-2-L-amino-6-oxoheptanedioate in the cytosol. Succinyldiaminopimelate transaminase (EC 2.6.1.17), encoded by (b2662_missing or LRI_RS08860 or b3359_missing or b1748_missing or b0907_missing) or LRI_RS08015. Rhea 11960, 11961; KEGG R04475; MetaNetX MNXR104301.
- H2O + N-Succinyl-LL-2,6-diaminoheptanedioate => LL-2,6-Diaminoheptanedioate + Succinate in the cytosol. succinyl diaminopimelate desuccinylase (EC 3.5.1.18), encoded by (LRI_RS07870 or lp_1923_missing) or (LRI_RS08920 or LRI_RS07870).
- LL-2,6-Diaminoheptanedioate <=> Meso-2,6-Diaminoheptanedioate in the cytosol. diaminopimelate epimerase (EC 5.1.1.7), encoded by LRI_RS06400.
- Meso-2,6-Diaminoheptanedioate + H+ => CO2 + L-Lysine in the cytosol. Diaminopimelate decarboxylase (EC 4.1.1.20), encoded by LRI_RS06390. Rhea 15101, 15102; KEGG R00451; MetaNetX MNXR97141.
- H+ + L-Lysine => 1,5-Diaminopentane + CO2 in the cytosol. lysine decarboxylase (EC 4.1.1.18), encoded by LRI_RS02830. Rhea 22352, 22353; KEGG R00462; MetaNetX MNXR101256.
- L-Threonine <=> Acetaldehyde + Glycine in the cytosol. Threonine aldolase (EC 4.1.2.48, 4.1.2.5), encoded by LRI_RS07360 or b0870_missing. Rhea 19625, 19626; KEGG R00751; MetaNetX MNXR104833.
- L-Allo-threonine => Acetaldehyde + Glycine in the cytosol. L-allo-Threonine Aldolase, encoded by LRI_RS07360 or b0870_missing.